AGORA2 Cutibacterium granulosum TM11: Citric acid cycle
Organism: Cutibacterium granulosum TM11
19 reactions and 13 genes.

1. aconitase (half-reaction A, Citrate hydro-lyase), EC 4.2.1.3
   Citrate <=> cis-Aconitate + Water  (cytosol)
   Genes: unknown gene and H640_RS03820
   MetaNetX MNXR443

2. aconitase (half-reaction B, Isocitrate hydro-lyase), EC 4.2.1.3
   cis-Aconitate + Water <=> Isocitrate  (cytosol)
   Genes: H640_RS03820 and unknown gene
   MetaNetX MNXR30609

3. isocitrate dehydrogenase NAD, EC 1.1.1.41
   Isocitrate + Nicotinamide adenine dinucleotide <=> 2-Oxoglutarate + Carbon dioxide + Nicotinamide adenine dinucleotide - reduced  (cytosol)
   MetaNetX MNXR31728

4. isocitrate dehydrogenase (NADP), EC 1.1.1.42
   Isocitrate + Nicotinamide adenine dinucleotide phosphate <=> 2-Oxoglutarate + Carbon dioxide + Nicotinamide adenine dinucleotide phosphate - reduced  (cytosol)

5. 2-oxoglutarate synthase (rev), EC 1.2.7.3
   Carbon dioxide + Reduced ferredoxin + Succinyl-CoA <=> 2-Oxoglutarate + Coenzyme A + Oxidized ferredoxin + proton  (cytosol)
   Genes: H640_RS00460 or H640_RS00465
   MetaNetX MNXR84838

6. 2-oxoglutarate dehydrogenase, EC 1.2.4.2
   2-Oxoglutarate + proton + Thiamine diphosphate => 3-Carboxy-1-hydroxypropyl-ThPP + Carbon dioxide  (cytosol)
   Genes: H640_RS05950
   MetaNetX MNXR70375

7. 3-Carboxy-1-hydroxypropyl-ThPP:lipoamide, EC 1.2.4.2
   3-Carboxy-1-hydroxypropyl-ThPP + lipoamide <=> S-Succinyldihydrolipoamide + Thiamine diphosphate  (cytosol)
   Genes: H640_RS05950
   MetaNetX MNXR79613

8. Oxaloacetate synthase, reversible, EC 2.3.3.1, 2.3.3.3, 4.1.3.7
   Citrate + Coenzyme A + proton <=> Acetyl-CoA + Water + Oxaloacetate  (cytosol)
   Genes: H640_RS02040 or H640_RS08145
   MetaNetX MNXR1298

9. Malate Dehydrogenase, EC 1.1.1.299, 1.1.1.37
   L-malate + Nicotinamide adenine dinucleotide <=> proton + Nicotinamide adenine dinucleotide - reduced + Oxaloacetate  (cytosol)
   Genes: H640_RS07355
   Rhea 21435; KEGG R00342; MetaNetX MNXR101439

10. succinate dehyrdogenase, EC 1.3.99.1
   Flavin adenine dinucleotide reduced + Ubiquinone-8 <=> Flavin adenine dinucleotide oxidized + Ubiquinol-8  (cytosol)
   Genes: H640_RS03175 and H640_RS03170
   MetaNetX MNXR84240

11. fumarate reductase, EC 1.3.99.1
   Fumarate + Menaquinol 8 => Menaquinone 8 + Succinate  (cytosol)
   Genes: H640_RS03170 or (H640_RS03175 and H640_RS03170)
   MetaNetX MNXR26704

12. succinate dehydrogenase, EC 1.3.5.2
   Flavin adenine dinucleotide oxidized + Succinate <=> Flavin adenine dinucleotide reduced + Fumarate  (cytosol)
   Genes: H640_RS03170 and H640_RS03175 and unknown gene
   MetaNetX MNXR82874

13. fumarate reductase, EC 1.3.99.1
   2-Demethylmenaquinol 8 + Fumarate => 2-Demethylmenaquinone 8 + Succinate  (cytosol)
   Genes: H640_RS03170 or (H640_RS03175 and H640_RS03170)
   MetaNetX MNXR69006

14. succinate dehydrogenase (irreversible), EC 1.3.5.2
   Ubiquinone-8 + Succinate => Fumarate + Ubiquinol-8  (cytosol)
   Genes: H640_RS03170 or (H640_RS03170 and H640_RS03175)
   MetaNetX MNXR69008

15. fumarate reductase, EC 1.3.99.1
   Fumarate + Ubiquinol-8 => Ubiquinone-8 + Succinate  (cytosol)

16. succinyl-CoA synthetase (ADP-forming), EC 6.2.1.5
   ATP + Coenzyme A + Succinate <=> ADP + hydrogenphosphate + Succinyl-CoA  (cytosol)
   Genes: H640_RS05445 and H640_RS05440
   MetaNetX MNXR4958

17. succinyl-CoA:enzyme N6-(dihydrolipoyl)lysine S-succinyltransferase, irreversible
   dihydrolipoamide + Succinyl-CoA => S-Succinyldihydrolipoamide + Coenzyme A  (cytosol)
   Genes: H640_RS05950

18. Fumarase, EC 4.2.1.2
   Fumarate + Water <=> L-malate  (cytosol)
   Genes: H640_RS02055
   Rhea 12463; KEGG R01082; MetaNetX MNXR99705

19. malic enzyme (NAD), EC 1.1.1.38
   L-malate + Nicotinamide adenine dinucleotide => Carbon dioxide + Nicotinamide adenine dinucleotide - reduced + Pyruvate  (cytosol)
   Genes: H640_RS07935
   MetaNetX MNXR3470

Genes: H640_RS05950, H640_RS03820, H640_RS03170, H640_RS03175, H640_RS02055, H640_RS07355, H640_RS07935, H640_RS02040, H640_RS08145, H640_RS00460, H640_RS00465, H640_RS05445, H640_RS05440